One subsystem of ML_bin_33_pep (JianfengLiu1/Biohydrogen_GEMs_iMeta), a genome-scale metabolic model of an organism or community that the file does not name: 9 reactions and 9 genes.
The model file names no subsystems; reactions are grouped by the subsystem or pathway that their identifiers have in BiGG, VMH, KEGG or MetaCyc, so a group may be only a fragment of its pathway.

- Folate + NADPH + H+ → 7,8-Dihydrofolate + NADP+ in the cytosol. Folate reductase (EC 1.5.1.3), encoded by ML_bin_33_GM002046.
- ATP + Formate + 5,6,7,8-Tetrahydrofolate → 10-Formyltetrahydrofolate + ADP + Phosphate in the cytosol. Formate-tetrahydrofolate ligase (EC 6.3.4.3), encoded by ML_bin_33_GM000343.
- H2O + 5,10-Methenyltetrahydrofolate ⇌ 10-Formyltetrahydrofolate + H+ in the cytosol. Methenyltetrahydrofolate cyclohydrolase (EC 1.5.1.15, 3.5.4.9), encoded by ML_bin_33_GM000228 or ML_bin_33_GM000946.
- Glycine + NAD+ + 5,6,7,8-Tetrahydrofolate → CO2 + 5,10-Methylenetetrahydrofolate + NADH + Ammonium in the cytosol. Glycine Cleavage System (EC 1.4.4.2, 1.8.1.4, 2.1.2.10), encoded by ML_bin_33_GM001187 or ML_bin_33_GM001456.
- 5,10-Methylenetetrahydrofolate + NADP+ ⇌ 5,10-Methenyltetrahydrofolate + NADPH in the cytosol. Methylenetetrahydrofolate dehydrogenase (NADP) (EC 1.5.1.5), encoded by ML_bin_33_GM000228 or ML_bin_33_GM000946.
- H2O + 5,10-Methenyltetrahydrofolate → 5-Formyltetrahydrofolate + H+ in the cytosol. Tetrahydrofolate aminomethyltransferase (EC 2.1.2.10), encoded by ML_bin_33_GM001327.
- 5-Formyltetrahydrofolate + H+ → H2O + 5,10-Methenyltetrahydrofolate in the cytosol. Aminomethyltransferase (EC 2.1.2.10), no gene assigned.
- 2 Amino 4 hydroxy 6 hydroxymethyl 7 8 dihydropteridine + ATP → 2 Amino 4 hydroxy 6 hydroxymethyl 7 8 dihydropteridine diphosphate + AMP + H+ in the cytosol. 2-amino-4-hydroxy-6-hydroxymethyldihydropteridine diphosphokinase, encoded by ML_bin_33_GM000251.
- 2 Amino 4 hydroxy 6 hydroxymethyl 7 8 dihydropteridine diphosphate + 4-Aminobenzoate → Dihydropteroate + Diphosphate in the cytosol. Dihydropteroate synthase (EC 2.5.1.15), encoded by ML_bin_33_GM001475.

Subsystem: Folate Metabolism